Murein Recycling in an organism or community that the file does not name
Subsystem of bin1.mdl (vicru93/Community-scale-metabolic-modelling-in-AD), a genome-scale metabolic model of an organism or community that the file does not name. It holds 6 reactions and 14 genes.
The model file names no subsystems; reactions are grouped by the subsystem or pathway that their identifiers have in BiGG, VMH, KEGG or MetaCyc, so a group may be only a fragment of its pathway.

- H2O + two disacharide linked murein units, tetrapeptide corsslinked tetrapeptide (A2pm->D-ala) (middle of chain) <=> two linked disacharide tetrapeptide murein units (uncrosslinked, middle of chain) in the cytosol. murein D,D-endopeptidase (murein4px4p) (periplasm), encoded by Desemzia_incerta.CDS.1367 and Desemzia_incerta.CDS.1354_mRNA and Desemzia_incerta.CDS.1367_mRNA and Desemzia_incerta.CDS.1354.
- H2O + N-Acetyl-D-glucosamine(anhydrous)N-Acetylmuramyl-tripeptide <=> L-alanine-D-glutamate-meso-2,6-diaminoheptanedioate + N-Acetyl-D-glucosamine(anhydrous)N-Acetylmuramic acid in the cytosol. N-Acetyl-D-glucosamine(anhydrous)N-Acetylmuramyl-tripeptide amidase, encoded by Desemzia_incerta.CDS.1364_mRNA and Desemzia_incerta.CDS.1490 and Desemzia_incerta.CDS.1490_mRNA and Desemzia_incerta.CDS.2121_mRNA and Desemzia_incerta.CDS.1366 and Desemzia_incerta.CDS.2121 and Desemzia_incerta.CDS.360 and Desemzia_incerta.CDS.1366_mRNA and Desemzia_incerta.CDS.360_mRNA and Desemzia_incerta.CDS.1364.
- H2O + 1,6-anhydrous-N-Acetylmuramyl-tripeptide <=> L-alanine-D-glutamate-meso-2,6-diaminoheptanedioate + 1,6-anhydrous-N-Acetylmuramate in the cytosol. anhydrous-N-Acetylmuramyl-tripeptide amidase, encoded by Desemzia_incerta.CDS.1364_mRNA and Desemzia_incerta.CDS.1490 and Desemzia_incerta.CDS.1490_mRNA and Desemzia_incerta.CDS.2121_mRNA and Desemzia_incerta.CDS.1366 and Desemzia_incerta.CDS.2121 and Desemzia_incerta.CDS.360 and Desemzia_incerta.CDS.1366_mRNA and Desemzia_incerta.CDS.360_mRNA and Desemzia_incerta.CDS.1364.
- H2O + 1,6-anhydrous-N-Acetylmuramyl-tetrapeptide <=> L-alanine-D-glutamate-meso-2,6-diaminoheptanedioate-D-alanine + 1,6-anhydrous-N-Acetylmuramate in the cytosol. anhydrous-N-Acetylmuramyl-tetrapeptide amidase, encoded by Desemzia_incerta.CDS.1364_mRNA and Desemzia_incerta.CDS.1490 and Desemzia_incerta.CDS.1490_mRNA and Desemzia_incerta.CDS.2121_mRNA and Desemzia_incerta.CDS.1366 and Desemzia_incerta.CDS.2121 and Desemzia_incerta.CDS.360 and Desemzia_incerta.CDS.1366_mRNA and Desemzia_incerta.CDS.360_mRNA and Desemzia_incerta.CDS.1364.
- H2O + N-Acetyl-D-glucosamine(anhydrous)N-Acetylmuramyl-tetrapeptide <=> L-alanine-D-glutamate-meso-2,6-diaminoheptanedioate-D-alanine + N-Acetyl-D-glucosamine(anhydrous)N-Acetylmuramic acid in the cytosol. N-Acetyl-D-glucosamine(anhydrous)N-Acetylmuramyl-tetrapeptide amidase, encoded by Desemzia_incerta.CDS.1364_mRNA and Desemzia_incerta.CDS.1490 and Desemzia_incerta.CDS.1490_mRNA and Desemzia_incerta.CDS.2121_mRNA and Desemzia_incerta.CDS.1366 and Desemzia_incerta.CDS.2121 and Desemzia_incerta.CDS.360 and Desemzia_incerta.CDS.1366_mRNA and Desemzia_incerta.CDS.360_mRNA and Desemzia_incerta.CDS.1364.
- H2O + three disacharide linked murein units (tetrapeptide crosslinked tetrapeptide (A2pm->D-ala) & tetrapeptide corsslinked tetrapeptide (A2pm->D-ala)) (middle of chain) <=> three disacharide linked murein units (tetrapeptide crosslinked tetrapeptide (A2pm->D-ala), one uncrosslinked tetrapaptide) (middle of chain) in the cytosol. murein D,D-endopeptidase (murein4px4px4p) (periplasm), encoded by Desemzia_incerta.CDS.1367 and Desemzia_incerta.CDS.1354_mRNA and Desemzia_incerta.CDS.1367_mRNA and Desemzia_incerta.CDS.1354.

Genes: Desemzia_incerta.CDS.1367, Desemzia_incerta.CDS.1354_mRNA, Desemzia_incerta.CDS.1367_mRNA, Desemzia_incerta.CDS.1354, Desemzia_incerta.CDS.1364_mRNA, Desemzia_incerta.CDS.1490, Desemzia_incerta.CDS.1490_mRNA, Desemzia_incerta.CDS.2121_mRNA, Desemzia_incerta.CDS.1366, Desemzia_incerta.CDS.2121, Desemzia_incerta.CDS.360, Desemzia_incerta.CDS.1366_mRNA, Desemzia_incerta.CDS.360_mRNA, Desemzia_incerta.CDS.1364